One subsystem of m9-EX_glyc_e:5.0-deletion_Ar2Context_Model (extrevaro/e-merlin), a genome-scale metabolic model of Escherichia coli str. K-12 substr. MG1655: 135 reactions and 131 genes.
The model file names no subsystems; reactions are grouped by the subsystem or pathway that their identifiers have in BiGG, VMH, KEGG or MetaCyc, so a group may be only a fragment of its pathway.

1. Arabinose-5-phosphate isomerase, EC 5.3.1.13
   D-Ribulose 5-phosphate <=> D-Arabinose 5-phosphate  (cytosol)
   Genes: gutQ [b2708] or kdsD [b3197]

2. Alpha-amylase (periplasm)
   1,4-alpha-D-glucan => Maltohexaose  (periplasm)
   Genes: malS [b3571]

3. Arbutin 6-phosphate glucohydrolase, EC 3.2.1.86
   Arbutin 6-phosphate + H2O => D-Glucose 6-phosphate + Hydroquinone  (cytosol)
   Genes: bglA [b2901]

4. Fructoselysine phosphate deglycase
   Fructoselysine Phosphate + H2O <=> D-Glucose 6-phosphate + L-Lysine  (cytosol)
   Genes: frlB [b3371]

5. Phosphoglucomutase, EC 5.4.2.2, 5.4.2.5, 5.4.2.8
   D-Glucose 1-phosphate <=> D-Glucose 6-phosphate  (cytosol)
   Genes: pgm [b0688] or yqaB [b2690]

6. N-acetylmuramate 6-phosphate hydrolase, EC 4.2.1.126
   N-acetylmuramate 6-phosphate + H2O => N-Acetyl-D-glucosamine 6-phosphate + D-Lactate  (cytosol)
   Genes: murQ [b2428]

7. N-acetylglucosamine-6-phosphate deacetylase, EC 3.5.1.25
   N-Acetyl-D-glucosamine 6-phosphate + H2O => Acetate + D-Glucosamine 6-phosphate  (cytosol)
   Genes: nagA [b0677]

8. Glucosamine-6-phosphate deaminase, EC 3.5.99.6
   D-Glucosamine 6-phosphate + H2O => D-Fructose 6-phosphate + Ammonium  (cytosol)
   Genes: nagB [b0678]

9. Allulose 6-phosphate epimerase, EC 5.1.3, 5.1.3.-
   Allulose 6-phosphate <=> D-Fructose 6-phosphate  (cytosol)
   Genes: alsE [b4085]

10. Mannitol-1-phosphate 5-dehydrogenase, EC 1.1.1.17
   D-Mannitol 1-phosphate + NAD+ <=> D-Fructose 6-phosphate + H+ + NADH  (cytosol)
   Genes: mtlD [b3600]

11. Mannose-6-phosphate isomerase, EC 5.3.1.8
   D-Mannose 6-phosphate <=> D-Fructose 6-phosphate  (cytosol)
   Genes: manA [b1613]

12. N-acetylmannosamine 6-phosphate epimerase, EC 5.1.3.9
   N-Acetyl-D-mannosamine 6-phosphate <=> N-Acetyl-D-glucosamine 6-phosphate  (cytosol)
   Genes: nanE [b3223]

13. N-Acetylneuraminate lyase, EC 4.1.3.3
   N-Acetylneuraminate => N-Acetyl-D-mannosamine + Pyruvate  (cytosol)
   Genes: nanA [b3225]

14. N-acetyl-D-mannosamine kinase, EC 2.7.1.60
   N-Acetyl-D-mannosamine + ATP C10H12N5O13P3 => N-Acetyl-D-mannosamine 6-phosphate + ADP C10H12N5O10P2 + H+  (cytosol)
   Genes: nanK [b3222]

15. 2-dehydro-3-deoxy-6-phosphogalactonate aldolase, EC 4.1.2.21, 4.1.2.55
   2-Dehydro-3-deoxy-D-galactonate 6-phosphate <=> Glyceraldehyde 3-phosphate + Pyruvate  (cytosol)
   Genes: dgoA [b4477]

16. Tagatose-bisphosphate aldolase, EC 4.1.2.40
   D-Tagatose 1,6-biphosphate <=> Glyceraldehyde 3-phosphate + Dihydroxyacetone phosphate  (cytosol)
   Genes: (gatZ [b2095] and gatY [b2096]) or (kbaZ [b3132] and kbaY [b3137])

17. L-fuculose 1-phosphate aldolase, EC 4.1.2.17
   L-Fuculose 1-phosphate <=> Dihydroxyacetone phosphate + L-Lactaldehyde  (cytosol)
   Genes: ygbL [b2738] or fucA [b2800]

18. Glycerol-3-phosphate dehydrogenase (NADP), EC 1.1.1.94
   Glycerol 3-phosphate + NADP+ <=> Dihydroxyacetone phosphate + H+ + NADPH  (cytosol)
   Genes: gpsA [b3608]

19. Rhamnulose-1-phosphate aldolase, EC 4.1.2.19
   L-Rhamnulose 1-phosphate <=> Dihydroxyacetone phosphate + L-Lactaldehyde  (cytosol)
   Genes: rhaD [b3902]

20. Lacaldehyde reductase (S-propane-1,2-diol forming), EC 1.1.1.77
   H+ + NADH + L-Lactaldehyde <=> (S)-Propane-1,2-diol + NAD+  (cytosol)
   Genes: fucO [b2799]

21. Methylisocitrate lyase, EC 4.1.3.30
   Methylisocitrate <=> Pyruvate + Succinate  (cytosol)
   Genes: prpB [b0331]

22. Propanoyl-CoA: succinate CoA-transferase, EC 2.8.3.1
   Propanoyl-CoA + Succinate => Propionate (n-C3:0) + Succinyl-CoA  (cytosol)
   Genes: scpC [b2920]

23. Acetate-CoA ligase (ADP-forming), EC 6.2.1.13
   ATP C10H12N5O13P3 + CoA + Propionate (n-C3:0) => ADP C10H12N5O10P2 + Phosphate + Propanoyl-CoA  (cytosol)
   Genes: acs [b4069]

24. 2-methylcitrate synthase, EC 2.3.3.5
   H2O + Oxaloacetate + Propanoyl-CoA => 2-Methylcitrate + CoA + H+  (cytosol)
   Genes: prpC [b0333]

25. 2-methylcitrate dehydratase, EC 4.2.1.79
   2-Methylcitrate => Cis-2-Methylaconitate + H2O  (cytosol)
   Genes: prpD [b0334]

26. Phosphate acetyltransferase, EC 2.3.1.222, 2.3.1.8
   Phosphate + Propanoyl-CoA => CoA + Propanoyl phosphate  (cytosol)
   Genes: pta [b2297]

27. Propionate kinase, EC 2.7.2.15
   ADP C10H12N5O10P2 + Propanoyl phosphate <=> ATP C10H12N5O13P3 + Propionate (n-C3:0)  (cytosol)
   Genes: tdcD [b3115]

28. Methylmalonyl-CoA mutase
   Succinyl-CoA => (S)-Methylmalonyl-CoA  (cytosol)
   Genes: scpA [b2917]

29. Methylmalonyl-CoA decarboxylase, EC 4.1.1.41, 4.1.1.9
   H+ + (S)-Methylmalonyl-CoA => CO2 + Propanoyl-CoA  (cytosol)
   Genes: scpB [b2919]

30. 5-dehydro-D-gluconate reductase, EC 1.1.1, 1.1.1.69
   5-Dehydro-D-gluconate + H+ + NADPH <=> D-Gluconate + NADP+  (cytosol)
   Genes: idnO [b4266]

31. Gluconokinase, EC 2.7.1.12
   ATP C10H12N5O13P3 + D-Gluconate => 6-Phospho-D-gluconate + ADP C10H12N5O10P2 + H+  (cytosol)
   Genes: gntK [b3437] or idnK [b4268]

32. Adenosine hydrolase, EC 3.2.2.1, 3.2.2.7, 3.2.2.8
   Adenosine + H2O => Adenine + D-Ribose  (cytosol)
   Genes: rihC [b0030]

33. Ribokinase, EC 2.7.1.15
   ATP C10H12N5O13P3 + D-Ribose => ADP C10H12N5O10P2 + H+ + Alpha-D-Ribose 5-phosphate  (cytosol)
   Genes: rbsK [b3752]

34. Phosphopentomutase, EC 5.4.2, 5.4.2.2, 5.4.2.7
   Alpha-D-Ribose 1-phosphate <=> Alpha-D-Ribose 5-phosphate  (cytosol)
   Genes: yhfW [b3380] or deoB [b4383]

35. Aldehyde dehydrogenase (propanal, NADP)
   H2O + NADP+ + Propanal => 2 H+ + NADPH + Propionate (n-C3:0)  (cytosol)
   Genes: aldB [b3588]

36. Allose kinase, EC 2.7.1.55
   D-Allose + ATP C10H12N5O13P3 => ADP C10H12N5O10P2 + D-Allose 6-phosphate + H+  (cytosol)
   Genes: alsK [b4084]

37. Allose 6-phosphate isomerase, EC 5.3.1.6
   D-Allose 6-phosphate <=> Allulose 6-phosphate  (cytosol)
   Genes: rpiB [b4090]

38. Allantoate amidohydrolase, EC 3.5.3.9
   Allantoate + 2 H+ + 2 H2O => CO2 + 2 Ammonium + (-)-Ureidoglycolate  (cytosol)
   Genes: allC [b0516]

39. Ureidoglycolate dehydrogenase, EC 1.1.1.154, 1.1.1.350
   NAD+ + (-)-Ureidoglycolate => H+ + Oxalureate + NADH  (cytosol)
   Genes: allD [b0517]

40. Altronate hydrolase, EC 4.2.1.7
   D-Altronate => 2-Dehydro-3-deoxy-D-gluconate + H2O  (cytosol)
   Genes: uxaA [b3091]

41. 2-dehydro-3-deoxygluconokinase, EC 2.7.1.178, 2.7.1.45
   2-Dehydro-3-deoxy-D-gluconate + ATP C10H12N5O13P3 => 2-Dehydro-3-deoxy-D-gluconate 6-phosphate + ADP C10H12N5O10P2 + H+  (cytosol)
   Genes: kdgK [b3526]

42. L-arabinose isomerase, EC 5.3.1.4, 5.3.1.5
   L-Arabinose <=> L-Ribulose  (cytosol)
   Genes: araA [b0062]

43. L-ribulokinase (L-ribulose), EC 2.7.1.16
   ATP C10H12N5O13P3 + L-Ribulose => ADP C10H12N5O10P2 + H+ + L-Ribulose 5-phosphate  (cytosol)
   Genes: araB [b0063]

44. L-ribulose-phosphate 4-epimerase, EC 5.1.3.4
   L-Ribulose 5-phosphate <=> D-Xylulose 5-phosphate  (cytosol)
   Genes: araD [b0061] or sgbE [b3583] or ulaF [b4198]

45. Cytidine hydrolase, EC 3.2.2.3, 3.2.2.8
   Cytidine + H2O => Cytosine + D-Ribose  (cytosol)
   Genes: rihC [b0030] or rihA [b0651] or rihB [b2162]

46. 2,3-diaminopropionate amonnia lyase, EC 4.3.1.15
   2,3-diaminopropionate + H2O => 2 Ammonium + Pyruvate  (cytosol)
   Genes: ygeX [b2871]

47. 2,3-dehydroadipyl-CoA hydratase, EC 4.2.1.17
   2,3-dehydroadipyl-CoA + H2O <=> (3S)-3-Hydroxyadipyl-CoA  (cytosol)
   Genes: paaF [b1393]

48. Diacetylchitobiose-6-phosphate hydrolase
   Diacetylchitobiose-6-phosphate + H2O => N-Acetyl-D-glucosamine + N-Acetyl-D-glucosamine 6-phosphate  (cytosol)
   Genes: chbF [b1734]

49. 2,3-dihydroxycinnamate dehydrogenase, EC 1.3.1.87
   Cis-3-(3-carboxyethenyl)-3,5-cyclohexadiene-1,2-diol + NAD+ => 2,3-dihydroxicinnamic acid + H+ + NADH  (cytosol)
   Genes: hcaB [b2541]

50. 2,3 dioxo-L-gulonate reductase, EC 1.1.1.130
   2,3-Dioxo-L-gulonate + H+ + NADH => 3-Dehydro-L-gulonate + NAD+  (cytosol)
   Genes: yiaK [b3575]

51. 3-keto-L-gulonate kinase, EC 2.7.1.53
   3-Dehydro-L-gulonate + ATP C10H12N5O13P3 => 3-keto-L-gulonate-6-phosphate + ADP C10H12N5O10P2 + H+  (cytosol)
   Genes: lyxK [b3580]

52. 3-keto-L-gulonate 6-phosphate decarboxylase, EC 4.1.1.85
   3-keto-L-gulonate-6-phosphate + H+ => CO2 + L-Xylulose 5-phosphate  (cytosol)
   Genes: sgbH [b3581] or ulaD [b4196]

53. L-xylulose 5-phosphate 3-epimerase, EC 5.-.-.-, 5.1.3.22
   L-Xylulose 5-phosphate => L-Ribulose 5-phosphate  (cytosol)
   Genes: ulaE [b4197]

54. 2,3-dihydroxyphenylpropionate dehydrogenase, EC 1.3.1.87
   Cis-3-(3-carboxyethyl)-3,5-cyclohexadiene-1,2-diol + NAD+ => 3-(2,3-Dihydroxyphenyl)propanoate + H+ + NADH  (cytosol)
   Genes: hcaB [b2541]

55. Dihydropteridine reductase, EC 1.5.1.34
   6,7-Dihydropteridine + 3 H+ + NADPH => NADP+ + 5,6,7,8-tetrahydropteridine  (cytosol)
   Genes: nfsB [b0578] Closed in the default model.

56. Dihydropteridine reductase (NADH), EC 1.5.1.34
   6,7-Dihydropteridine + 3 H+ + NADH => NAD+ + 5,6,7,8-tetrahydropteridine  (cytosol)
   Genes: nfsB [b0578] Closed in the default model.

57. D(-)-tartrate dehydratase, EC 4.2.1.81
   D-tartrate => H2O + Oxaloacetate  (cytosol)
   Genes: fumB [b4122]

58. 2,5-diketo-D-gluconate reductase
   2,5-diketo-D-gluconate + H+ + NADPH => 2-Dehydro-L-gulonate + NADP+  (cytosol)
   Genes: dkgB [b0207] or dkgA [b3012]

59. L-ascorbate 6-phosphate lactonase, EC 3.1.1, 3.1.1.-
   L-ascorbate-6-phosphate + H2O => 3-keto-L-gulonate-6-phosphate + H+  (cytosol)
   Genes: ulaG [b4192]

60. Fructose-1-phosphate kinase, EC 2.7.1.56
   D-Fructose 1-phosphate + ATP C10H12N5O13P3 => ADP C10H12N5O10P2 + D-Fructose 1,6-bisphosphate + H+  (cytosol)
   Genes: fruK [b2168]

61. Fructoselysine 3-epimerase
   Psicoselysine <=> Fructoselysine  (cytosol)
   Genes: frlC [b4474]

62. Fructoselysine Kinase
   ATP C10H12N5O13P3 + Fructoselysine => ADP C10H12N5O10P2 + Fructoselysine Phosphate + H+  (cytosol)
   Genes: frlD [b3374]

63. Glycerol 2-phosphate phosphatase (periplasmic), EC 3.1.3.19
   Glycerol 2-phosphate + H2O => Glycerol + Phosphate  (periplasm)
   Genes: aphA [b4055]

64. L-fucose isomerase, EC 5.3.1.3
   L-Fucose <=> L-fuculose  (cytosol)
   Genes: fucI [b2802]

65. L-fuculokinase, EC 2.7.1.51
   L-fuculose + ATP C10H12N5O13P3 => ADP C10H12N5O10P2 + L-Fuculose 1-phosphate + H+  (cytosol)
   Genes: fucK [b2803]

66. Galactarate dehydratase, EC 4.2.1.42
   D-Galactarate => 5-Dehydro-4-deoxy-D-glucarate + H2O  (cytosol)
   Genes: garD [b3128]

67. 5-dehydro-4-deoxyglucarate aldolase, EC 4.1.2.20
   5-Dehydro-4-deoxy-D-glucarate => 2-Hydroxy-3-oxopropanoate + Pyruvate  (cytosol)
   Genes: garL [b3126]

68. Hydroxypyruvate isomerase, EC 5.3.1.22
   Hydroxypyruvate <=> 2-Hydroxy-3-oxopropanoate  (cytosol)
   Genes: hyi [b0508]

69. Tartronate semialdehyde reductase, EC 1.1.1, 1.1.1.60
   2-Hydroxy-3-oxopropanoate + H+ + NADH <=> (R)-Glycerate + NAD+  (cytosol)
   Genes: glxR [b0509] or garR [b3125]

70. Galactonate dehydratase, EC 4.2.1.140, 4.2.1.6
   D-Galactonate => 2-Dehydro-3-deoxy-D-galactonate + H2O  (cytosol)
   Genes: dgoD [b4478]

71. 2-dehydro-3-deoxygalactonokinase, EC 2.7.1.178, 2.7.1.58
   2-Dehydro-3-deoxy-D-galactonate + ATP C10H12N5O13P3 => 2-Dehydro-3-deoxy-D-galactonate 6-phosphate + ADP C10H12N5O10P2 + H+  (cytosol)
   Genes: dgoK [b3693]

72. Glucarate dehydratase, EC 4.2.1.40
   D-Glucarate => 5-Dehydro-4-deoxy-D-glucarate + H2O  (cytosol)
   Genes: gudD [b2787] or gudX [b2788]

73. A-galactosidase (melibiose), EC 3.2.1.22
   H2O + Melibiose C12H22O11 => D-Galactose + D-Glucose  (cytosol)
   Genes: melA [b4119]

74. Xylose isomerase, EC 5.3.1.5
   D-Glucose <=> D-Fructose  (cytosol)
   Genes: xylA [b3565]

75. Hexokinase (D-fructose:ATP), EC 2.7.1.1, 2.7.1.4
   ATP C10H12N5O13P3 + D-Fructose => ADP C10H12N5O10P2 + D-Fructose 6-phosphate + H+  (cytosol)
   Genes: mak [b0394]

76. Glycerol dehydrogenase, EC 1.1.1.6
   Glycerol + NAD+ => Dihydroxyacetone + H+ + NADH  (cytosol)
   Genes: gldA [b3945]

77. Glucuronate isomerase (D-glucuronate), EC 5.3.1.12
   D-Glucuronate <=> D-Fructuronate  (cytosol)
   Genes: uxaC [b3092]

78. Mannonate oxidoreductase, EC 1.1.1.57
   D-Mannonate + NAD+ <=> D-Fructuronate + H+ + NADH  (cytosol)
   Genes: uxuB [b4323]

79. Glucuronate isomerase (D-galacturonate), EC 5.3.1.12
   D-Galacturonate <=> D-Tagaturonate  (cytosol)
   Genes: uxaC [b3092]

80. Tagaturonate reductase, EC 1.1.1.58
   D-Altronate + NAD+ <=> H+ + NADH + D-Tagaturonate  (cytosol)
   Genes: uxaB [b1521]

81. Glycerol kinase, EC 2.7.1.30
   ATP C10H12N5O13P3 + Glycerol => ADP C10H12N5O10P2 + Glycerol 3-phosphate + H+  (cytosol)
   Genes: glpK [b3926]

82. 2-hydroxy-6-ketonona-2,4-dienedioic acid hydrolase, EC 3.7.1.14
   H2O + 2-Hydroxy-6-oxonona-2,4-diene-1,9-dioate => 2-Oxopent-4-enoate + H+ + Succinate  (cytosol)
   Genes: mhpC [b0349]

83. 2-hydroxy-6-ketononotrienedioate hydrolase, EC 3.7.1.14
   H2O + 2-hydroxy-6-ketononatrienedioate => Fumarate + 2-Oxopent-4-enoate + H+  (cytosol)
   Genes: mhpC [b0349]

84. 4-hydroxy-2-oxopentanoate aldolase, EC 4.1.2, 4.1.2.n4, 4.1.3.39
   4-Hydroxy-2-oxopentanoate => Acetaldehyde + Pyruvate  (cytosol)
   Genes: mhpE [b0352]

85. Aldehyde dehydrogenase (acetaldehyde, NADP), EC 1.2.1.-, 1.2.1.4, 1.2.1.5
   Acetaldehyde + H2O + NADP+ => Acetate + 2 H+ + NADPH  (cytosol)
   Genes: aldB [b3588]

86. Hydroxypyruvate reductase (NADH), EC 1.1.1.26, 1.1.1.29, 1.1.1.81
   H+ + Hydroxypyruvate + NADH => (R)-Glycerate + NAD+  (cytosol)
   Genes: ghrA [b1033] or ghrB [b3553]

87. Hydroxypyruvate reductase (NADPH), EC 1.1.1, 1.1.1.79, 1.1.1.81
   H+ + Hydroxypyruvate + NADPH => (R)-Glycerate + NADP+  (cytosol)
   Genes: ghrA [b1033] or ghrB [b3553]

88. Acetyl-CoA:hexanoate-CoA transferase, EC 2.8.3.8
   Acetyl-CoA + Hexanoate (n-C6:0) => Acetate + Hexanoyl-CoA (n-C6:0CoA)  (cytosol)
   Genes: atoD [b2221] and atoA [b2222]

89. B-galactosidase, EC 3.2.1.108, 3.2.1.23
   Lactose C12H22O11 + H2O => D-Galactose + D-Glucose  (cytosol)
   Genes: lacZ [b0344]

90. B-galactosidase, EC 3.2.1.108, 3.2.1.23
   H2O + Lactose C12H22O11 => D-Galactose + D-Glucose  (periplasm)
   Genes: bglX [b2132]

91. Lyxose isomerase, EC 5.3.1.-
   L-Lyxose => L-Xylulose  (cytosol)
   Genes: rhaA [b3903]

92. L-xylulokinase, EC 2.7.1.53
   ATP C10H12N5O13P3 + L-Xylulose => ADP C10H12N5O10P2 + H+ + L-Xylulose 5-phosphate  (cytosol)
   Genes: araB [b0063] or lyxK [b3580]

93. Malate decarboxylating oxidoreductase (decarboxylating), EC 1.1.1.83
   D-Malate + NAD+ => CO2 + NADH + Pyruvate  (cytosol)
   Genes: dmlA [b1800]

94. 2-O-alpha-mannosyl-6-phosphate-D-glycerate hydrolase, EC 3.2.1.170
   H2O + 2(alpha-D-Mannosyl-6-phosphate)-D-glycerate => (R)-Glycerate + D-Mannose 6-phosphate  (cytosol)
   Genes: mngB [b0732]

95. Phosphomannomutase, EC 5.4.2.8
   D-Mannose 1-phosphate <=> D-Mannose 6-phosphate  (cytosol)
   Genes: cpsG [b2048]

96. D-mannonate hydrolyase, EC 4.2.1.8
   D-Mannonate => 2-Dehydro-3-deoxy-D-gluconate + H2O  (cytosol)
   Genes: uxuA [b4322]

97. Oxepin-CoA hydrolase/ 3-oxo-5,6-dehydrosuberyl-CoA semialdehyde dehydrogenase (NADP+)
   2-oxepin-2(3H)-ylideneacetyl-CoA + 2 H2O + NADP+ => 3-oxo-5,6-dehydrosuberyl-CoA + 2 H+ + NADPH  (cytosol)
   Genes: paaZ [b1387]

98. 2-Oxobutanoate formate lyase, EC 2.3.1, 2.3.1.54
   2-Oxobutanoate + CoA => Formate + Propanoyl-CoA  (cytosol)
   Genes: (pflA [b0902] and pflB [b0903]) or (pflA [b0902] and tdcE [b3114]) or (pflA [b0902] and pflB [b0903] and grcA [b2579])

99. Formyl-CoA Transferase, EC 2.8.3.16
   Formyl-CoA(4-) + Oxalate <=> Formate + Oxalyl-CoA  (cytosol)
   Genes: frc [b2374]

100. Oxalyl-CoA decarboxylase, EC 4.1.1.8
   H+ + Oxalyl-CoA => Formyl-CoA(4-) + CO2  (cytosol)
   Genes: oxc [b2373]

101. Phosphoglycolate phosphatase, EC 3.1.3.18
   2-Phosphoglycolate + H2O => Glycolate C2H3O3 + Phosphate  (cytosol)
   Genes: gph [b3385]

102. Glycolate oxidase
   Glycolate C2H3O3 + Ubiquinone-8 => Glyoxylate + Ubiquinol-8  (cytosol)
   Genes: glcD [b2979] and glcF [b4467] and glcE [b4468]

103. Glycolate oxidase
   Glycolate C2H3O3 + Menaquinone 8 => Glyoxylate + Menaquinol 8  (cytosol)
   Genes: glcD [b2979] and glcF [b4467] and glcE [b4468]

104. Phosphofructokinase, EC 2.7.1.11, 2.7.1.144, 2.7.1.56
   ATP C10H12N5O13P3 + D-Tagatose 6-phosphate => ADP C10H12N5O10P2 + H+ + D-Tagatose 1,6-biphosphate  (cytosol)
   Genes: pfkA [b3916]

105. Phytase (periplasm)
   6 H2O + Myo-Inositol hexakisphosphate => Myo-Inositol + 6 Phosphate  (periplasm)
   Genes: appA [b0980]

106. Phosphopentomutase 2 (deoxyribose), EC 5.4.2.7
   2-Deoxy-D-ribose 1-phosphate <=> 2-Deoxy-D-ribose 5-phosphate  (cytosol)
   Genes: deoB [b4383]

107. Ribose 1-phosphokinase
   ATP C10H12N5O13P3 + Alpha-D-Ribose 1-phosphate => ADP C10H12N5O10P2 + H+ + D-Ribose 1,5-bisphosphate  (cytosol)

108. Ribose-1,5-bisphosphokinase, EC 2.7.4.23
   ATP C10H12N5O13P3 + D-Ribose 1,5-bisphosphate => ADP C10H12N5O10P2 + 5-Phospho-alpha-D-ribose 1-diphosphate  (cytosol)
   Genes: phnN [b4094]

109. Ribose 5-phosphate phosphatase
   H2O + Alpha-D-Ribose 5-phosphate => Phosphate + D-Ribose  (periplasm)
   Genes: aphA [b4055]

110. L(+)-tartrate dehydratase, EC 4.2.1.32
   L-tartrate => H2O + Oxaloacetate  (cytosol)
   Genes: ttdA [b3061] and ttdB [b3062]

111. Taurine dioxygenase, EC 1.14.11.17
   2-Oxoglutarate + O2 + Taurine C2H7NO3S => Aminoacetaldehyde + CO2 + H+ + Sulfite + Succinate  (cytosol)
   Genes: tauD [b0368]

112. Trehalose-6-phosphate hydrolase, EC 3.2.1.122, 3.2.1.93
   H2O + Alpha,alpha'-Trehalose 6-phosphate => D-Glucose 6-phosphate + D-Glucose  (cytosol)
   Genes: treC [b4239]

113. Alpha,alpha-trehalase (periplasm), EC 3.2.1.28
   H2O + Trehalose => 2 D-Glucose  (periplasm)
   Genes: treA [b1197]

114. UDP-N-acetyl-D-galactosamine pyrophosphohydrolase (periplasm), EC 3.6.1.45
   H2O + UDP-N-acetyl-D-galactosamine => N-Acetyl-D-galactosamine 1-phosphate + 2 H+ + UMP C9H11N2O9P  (periplasm)
   Genes: ushA [b0480]

115. Uridine hydrolase, EC 3.2.2.3
   H2O + Uridine => Uracil + D-Ribose  (cytosol)
   Genes: rihC [b0030] or rihA [b0651] or rihB [b2162]

116. UDP-N-acetyl-D-glucosamine pyrophosphohydrolase (periplasm), EC 3.6.1.45
   H2O + UDP-N-acetyl-D-glucosamine => N-Acetyl-D-glucosamine 1-phosphate + 2 H+ + UMP C9H11N2O9P  (periplasm)
   Genes: ushA [b0480]

117. UDPgalactose pyrophosphohydrolase, EC 3.6.1.45
   H2O + UDPgalactose => Alpha-D-Galactose 1-phosphate + 2 H+ + UMP C9H11N2O9P  (periplasm)
   Genes: ushA [b0480]

118. D-galactose 1-phosphatase, EC 3.1.3.94
   Alpha-D-Galactose 1-phosphate + H2O => D-Galactose + Phosphate  (periplasm)
   Genes: agp [b1002]

119. Xylose isomerase, EC 5.3.1.5
   D-Xylose <=> D-Xylulose  (cytosol)
   Genes: xylA [b3565]

120. Xylulokinase, EC 2.7.1.17
   ATP C10H12N5O13P3 + D-Xylulose => ADP C10H12N5O10P2 + H+ + D-Xylulose 5-phosphate  (cytosol)
   Genes: araB [b0063] or xylB [b3564]

121. UDPglucose pyrophosphohydrolase, EC 3.6.1.45, 3.6.1.8, 3.6.1.9
   H2O + UDPglucose => 2 H+ + D-Glucose 1-phosphate + UMP C9H11N2O9P  (periplasm)
   Genes: ushA [b0480]

122. L-rhamnose isomerase, EC 5.3.1.14
   L-Rhamnose <=> L-Rhamnulose  (cytosol)
   Genes: rhaA [b3903]

123. UDP-D-glucuronate pyrophosphohydrolase (periplasm)
   H2O + UDP-D-glucuronate => D-Glucuronate 1-phosphate + 2 H+ + UMP C9H11N2O9P  (periplasm)
   Genes: ushA [b0480]

124. Amylomaltase (maltopentaose), EC 2.4.1.25
   Maltose C12H22O11 + Maltopentaose => D-Glucose + Maltohexaose  (cytosol)
   Genes: malQ [b3416]

125. Amylomaltase (maltohexaose), EC 2.4.1.25
   Maltose C12H22O11 + Maltohexaose => D-Glucose + Maltoheptaose  (cytosol)
   Genes: malQ [b3416]

126. Maltodextrin glucosidase (maltoheptaose), EC 3.2.1.20
   Maltoheptaose + H2O => D-Glucose + Maltohexaose  (cytosol)
   Genes: malZ [b0403]

127. Maltodextrin glucosidase (maltohexaose), EC 3.2.1.20
   Maltohexaose + H2O => D-Glucose + Maltopentaose  (cytosol)
   Genes: malZ [b0403]

128. Maltodextrin glucosidase (maltopentaose), EC 3.2.1.20, 3.2.1.74
   Maltopentaose + H2O => D-Glucose + Maltotetraose  (cytosol)
   Genes: malZ [b0403]

129. Amylomaltase (maltotetraose), EC 2.4.1.25
   Maltose C12H22O11 + Maltotetraose => D-Glucose + Maltopentaose  (cytosol)
   Genes: malQ [b3416]

130. Maltodextrin phosphorylase (maltopentaose), EC 2.4.1.1
   Maltopentaose + Phosphate <=> D-Glucose 1-phosphate + Maltotetraose  (cytosol)
   Genes: malP [b3417]

131. Maltodextrin phosphorylase (maltohexaose), EC 2.4.1.1
   Maltohexaose + Phosphate <=> D-Glucose 1-phosphate + Maltopentaose  (cytosol)
   Genes: malP [b3417]

132. Maltodextrin phosphorylase (maltoheptaose), EC 2.4.1.1
   Maltoheptaose + Phosphate <=> D-Glucose 1-phosphate + Maltohexaose  (cytosol)
   Genes: malP [b3417]

133. Maltodextrin glucosidase (maltotetraose)
   H2O + Maltotetraose => D-Glucose + Maltotriose C18H32O16  (cytosol)
   Genes: malZ [b0403]

134. Amylomaltase (maltotriose), EC 2.4.1.25
   Maltose C12H22O11 + Maltotriose C18H32O16 => D-Glucose + Maltotetraose  (cytosol)
   Genes: malQ [b3416]

135. Maltodextrin glucosidase (maltotriose), EC 3.2.1.20
   H2O + Maltotriose C18H32O16 => D-Glucose + Maltose C12H22O11  (cytosol)
   Genes: malZ [b0403]

Subsystem: Alternate Carbon Metabolism